Cardiolipin Biosynthesis CL(18:2(9Z,12Z)/20:4(5Z,8Z,11Z,14Z)/18:2(9Z,12Z)/20:5(5Z,8Z,11Z,14Z,17Z)) (SMP0658201)

Organism: Rattus norvegicus
Category: Metabolite Pathway / Metabolic

Summary
Cardiolipin (CL) is an important component of the inner mitochondrial membrane where it constitutes about 20% of the total lipid composition. It is essential for the optimal function of numerous enzymes that are involved in mitochondrial energy metabolism (Wikipedia). Cardiolipin biosynthesis occurs mainly in the mitochondria, but there also exists an alternative synthesis route for CDP-diacylglycerol that takes place in the endoplasmic reticulum. This second route may supplement this pathway. All membrane-localized enzymes are coloured dark green in the image. First, dihydroxyacetone phosphate (or glycerone phosphate) from glycolysis is used by the cytosolic enzyme glycerol-3-phosphate dehydrogenase [NAD(+)] to synthesize sn-glycerol 3-phosphate. Second, the mitochondrial outer membrane enzyme glycerol-3-phosphate acyltransferase esterifies an acyl-group to the sn-1 position of sn-glycerol 3-phosphate to form 1-acyl-sn-glycerol 3-phosphate (lysophosphatidic acid or LPA). Third, the enzyme 1-acyl-sn-glycerol-3-phosphate acyltransferase converts LPA into phosphatidic acid (PA or 1,2-diacyl-sn-glycerol 3-phosphate) by esterifying an acyl-group to the sn-2 position of the glycerol backbone. PA is then transferred to the inner mitochondrial membrane to continue cardiolipin synthesis. Fourth, magnesium-dependent phosphatidate cytidylyltransferase catalyzes the conversion of PA into CDP-diacylglycerol. Fifth, CDP-diacylglycerol--glycerol-3-phosphate 3-phosphatidyltransferase synthesizes phosphatidylglycerophosphate (PGP). Sixth, phosphatidylglycerophosphatase and protein-tyrosine phosphatase dephosphorylates PGP to form phosphatidylglycerol (PG). Last, cardiolipin synthase catalyzes the synthesis of cardiolipin by transferring a phosphatidyl group from a second CDP-diacylglycerol to PG. It requires a divalent metal cation cofactor.

References
PMID 15057822, PMID 22673903, PMID 15489334, PMID 15632090